One subsystem of Path2Models BMID000000140681, a genome-scale metabolic model of Bacillus cereus (strain 03BB102): 5 reactions and 13 genes.
The model assigns no subsystems; reactions are grouped by the KEGG pathway of their KEGG reaction, so a group may be only a fragment of its pathway. Arrows are two-way because the pipeline did not curate directions.

1. acetaldehyde:NAD+ oxidoreductase (CoA-acetylating), EC 1.2.1.10
   H(+) + NADH(2-) + acetyl-CoA(4-) <-> CoA + acetaldehyde + NAD(+)  (intracellular)
   Genes: BCA_2154 or BCA_4483 or MetaCyc_GH22_2327_MONOMER or MetaCyc_GH22_2111_MONOMER

2. 4-hydroxy-2-oxopentanoate pyruvate-lyase (acetaldehyde-forming), EC 4.1.3.39
   pyruvate + acetaldehyde <-> 4-hydroxy-2-oxopentanoate  (intracellular)
   Genes: BCA_2155 or MetaCyc_GH22_2112_MONOMER

3. R02601, EC 4.2.1.-, 4.2.1.80
   H2O + 2-Hydroxy-2,4-pentadienoate <-> 4-hydroxy-2-oxopentanoate  (intracellular)
   Genes: MetaCyc_GH22_2110_MONOMER

4. R03966, EC 5.3.2.-, 5.3.2.6
   (3E)-2-oxohex-3-enedioate <-> (3E)-2-oxohex-3-enedioate  (intracellular)
   Genes: BCA_2157 or BCA_5528 or MetaCyc_GH22_2114_MONOMER or MetaCyc_GH22_5454_MONOMER

5. 4-Oxalocrotonate carboxy-lyase, EC 4.1.1.77
   H(+) + (3E)-2-oxohex-3-enedioate <-> CO(2) + 2-Hydroxy-2,4-pentadienoate  (intracellular)
   Genes: BCA_2156 or MetaCyc_GH22_2113_MONOMER

Genes: BCA_2155, MetaCyc_GH22_2112_MONOMER, BCA_2157, BCA_5528, MetaCyc_GH22_2114_MONOMER, MetaCyc_GH22_5454_MONOMER, BCA_2156, MetaCyc_GH22_2113_MONOMER, BCA_2154, BCA_4483, MetaCyc_GH22_2327_MONOMER, MetaCyc_GH22_2111_MONOMER, MetaCyc_GH22_2110_MONOMER

Subsystem: Dioxin degradation